1343.0 (lanl/friendlyNets), a genome-scale metabolic model of Streptococcus vestibularis: subsystems with one or two reactions
The model file names no subsystems; reactions are grouped by the subsystem or pathway that their identifiers have in BiGG, VMH, KEGG or MetaCyc, so a group may be only a fragment of its pathway.

Biosynthesis of siderophore group nonribosomal peptides
- H2O + Isochorismate => Pyruvate + 2,3-Dihydroxy-2,3-dihydrobenzoate in the cytosol. Isochorismate pyruvate-hydrolase (EC 3.3.2.1), encoded by VED89205.1.

S-adenosyl-L-methionine cycle I
- S-Ribosylhomocysteine => Homocysteine + 4-5-dihydroxy-2-3-pentanedione in the cytosol. S-ribosylhomocysteine lyase (EC 4.4.1.21), encoded by VED86938.1.

(aminomethyl)phosphonate degradation
- H2O + PPi => 2 Phosphate + H+ in the cytosol. diphosphate phosphohydrolase (EC 3.6.1.1), encoded by VED86889.1.

Taurine and hypotaurine metabolism
- ATP + Acetate <=> ADP + Acetylphosphate in the cytosol. ATP:acetate phosphotransferase (EC 2.7.2.1, 2.7.2.15), encoded by VED89632.1.
- Phosphate + Acetyl-CoA <=> CoA + Acetylphosphate in the cytosol. acetyl-CoA:phosphate acetyltransferase (EC 2.3.1.8), encoded by VED88852.1.

Inositol phosphate metabolism
- Inositol 1-phosphate + H2O => L-Inositol + Phosphate in the cytosol. 1D-myo-Inositol 1-phosphate phosphohydrolase (EC 3.1.3.25), encoded by VED88007.1.
- Inositol 4-phosphate + H2O => Phosphate + L-Inositol in the cytosol. 1D-myo-Inositol 4-phosphate phosphohydrolase (EC 3.1.3.25), encoded by VED88007.1.

L-lysine biosynthesis I
- L-Aspartate4-semialdehyde + Pyruvate => Dihydrodipicolinate + 2 H2O + H+ in the cytosol. L-Aspartate-4-semialdehyde hydro-lyase (adding pyruvate and cyclizing) (EC 4.2.1.52), encoded by VED88521.1.

Riboflavin metabolism
- Riboflavin + ATP => FMN + ADP + H+ in the cytosol. ATP:riboflavin 5'-phosphotransferase (EC 2.7.1.26), encoded by VED88001.1.
- ATP + FMN => PPi + FAD in the cytosol. ATP:FMN adenylyltransferase (EC 2.7.7.2), encoded by VED88001.1.

Carbon fixation in photosynthetic organisms
- Sedoheptulose 1,7-bisphosphate <=> D-Erythrose4-phosphate + Glycerone-phosphate in the cytosol. Sedoheptulose 1,7-bisphosphate D-glyceraldehyde-3-phosphate-lyase (EC 4.1.2.-, 4.1.2.13), encoded by VED89713.1.
- D-fructose-6-phosphate + Glyceraldehyde3-phosphate <=> D-Xylulose5-phosphate + D-Erythrose4-phosphate in the cytosol. D-Fructose 6-phosphate:D-glyceraldehyde-3-phosphate glycolaldehyde transferase (EC 2.2.1.1), encoded by VED86778.1.

Aminobenzoate degradation
- Benzamide + H2O => Benzoate + NH3 in the cytosol. Acylamide aminohydrolase (EC 3.5.1.4), encoded by VED87089.1.

Synthesis and degradation of ketone bodies
- Acetoacetyl-CoA + H2O + Acetyl-CoA => HMG-CoA + CoA + H+ in the cytosol. acetyl-CoA:acetoacetyl-CoA C-acetyltransferase (thioester-hydrolysing, carboxymethyl-forming) (EC 2.3.3.10, 4.1.3.5), encoded by VED87293.1.

Pentose and glucuronate interconversions
- UTP + Glucose-1-phosphate => PPi + UDP-glucose in the cytosol. UTP:alpha-D-glucose-1-phosphate uridylyltransferase (EC 2.7.7.9), encoded by VED89592.1.
- L-Lyxitol + NADP <=> L-Arabinose + NADPH + H+ in the cytosol. L-Arabitol:NADP+ 1-oxidoreductase (EC 1.1.1.21), encoded by VED88663.1.

Lipoic acid metabolism
- Lipoate + ATP => Lipoyl-AMP + PPi in the cytosol. ATP:lipoate adenylyltransferase (EC 2.7.7.63), encoded by VED88027.1.
- (R)-Lipoic acid + ATP => PPi + Lipoyl-AMP in the cytosol. ATP:lipoate adenylyltransferase (EC 2.7.7.63), encoded by VED88027.1.

superoxide radicals degradation
- O2 + H2O2 => 2 O2- + 2 H+ in the cytosol. Superoxide:superoxide oxidoreductase (EC 1.15.1.1), encoded by VED87595.1.

Ascorbate and aldarate metabolism
- L-Ascorbate 6-phosphate + H2O => 3-keto-L-gulonate-6-phosphate in the cytosol. L-ascorbate 6-phosphate lactonase (EC 3.1.1.-), encoded by VED86780.1.

Nitrogen metabolism
- H+ + H2CO3 <=> H2O + CO2 in the cytosol. carbonate hydro-lyase (carbon-dioxide-forming) (EC 4.2.1.1), encoded by VED89307.1 or VED89575.1.
- Carbamate + 2 H+ => CO2 + NH3 in the cytosol. carbamate hydro-lyase (EC 3.5.1.110, 4.2.1.104), no gene assigned.

Aminoacyl-tRNA biosynthesis
- tRNA(Pro) + ATP + L-Proline => L-Prolyl-tRNA(Pro) + PPi + AMP + 2 H+ in the cytosol. L-Proline:tRNA(Pro) ligase (AMP-forming) (EC 6.1.1.15), encoded by VED86667.1.

rubber biosynthesis
- Farnesyldiphosphate + Isopentenyldiphosphate => trans,trans,cis-Geranylgeranyl diphosphate + PPi + H+ in the cytosol. Farnesyl diphosphate:Isopentenyl diphosphate farnesyl cistransferase (EC 2.5.1.-), encoded by VED86664.1.

glycerol degradation V
- Glycerone + Phosphoenolpyruvate <=> Pyruvate + Glycerone-phosphate in the cytosol. Phosphoenolpyruvate:glycerone phosphotransferase (EC 2.7.1.121), encoded by VED88687.1 or VED88687.1 or VED88689.1 or VED88453.1 or VED88691.1.

Fatty Acid Degradation
- Crotonyl-CoA + FADH2 => FAD + Butyryl-CoA + H+ in the cytosol. Butanoyl-CoA:oxygen 2-oxidoreductase (EC 1.3.3.6, 1.3.8.1, 1.3.99.-), encoded by VED87455.1.
- 2 Acetyl-CoA => CoA + Acetoacetyl-CoA in the cytosol. Acetyl-CoA:acetyl-CoA C-acetyltransferase (EC 2.3.1.9), no gene assigned.

ATP biosynthesis
- ADP [cytosol] + Phosphate [cytosol] + 4 H+ [extracellular space] <=> H2O [cytosol] + ATP [cytosol] + 3 H+ [cytosol]. F(1)-ATPase (EC 3.6.3.14, 7.1.2.2), encoded by (VED87128.1 and VED87134.1 and VED87132.1 and VED87136.1 and VED87130.1) or VED87126.1 or VED87124.1 or VED87122.1.
- ADP [cytosol] + Phosphate [cytosol] + 4 H+ [extracellular space] => H2O [cytosol] + ATP [cytosol] + 3 H+ [cytosol]. coupling factors (F0, F1 and CF1) (EC 3.6.3.14, 7.1.2.2), no gene assigned.

D-Alanine metabolism
- L-Alanine <=> D-Alanine in the cytosol. alanine racemase (EC 5.1.1.1), encoded by VED89389.1.
- ATP + 2 D-Alanine => ADP + Phosphate + H+ + Ala-Ala in the cytosol. D-AlanineD-Alanine ligase (ADP-forming) (EC 6.3.2.4), encoded by VED89132.1.

Thiamine metabolism
- Thiamin + ATP => AMP + TPP + H+ in the cytosol. ATP:thiamine diphosphotransferase (EC 2.7.6.2), encoded by VED89517.1.

aerobic respiration I (cytochrome c)
- NADH + H+ + Ubiquinone-8 => NAD + Ubiquinol-8 in the cytosol. dihydronicotinamide adenine dinucleotide-coenzyme Q reductase (EC 1.6.5.2, 1.6.5.3, 1.6.5.9), encoded by VED88659.1.

enterobacterial common antigen biosynthesis
- UDP-N-acetylglucosamine + Undecaprenylphosphate <=> Undecaprenyl diphospho N-acetyl-glucosamine + UMP in the cytosol. UDP-N-acetyl-D-glucosamine:undecaprenyl-phosphate N-acetyl-D-glucosamine phosphotransferase (EC 2.7.8.33), encoded by VED86640.1.

phenylmercury acetate degradation
- Hg + NADP <=> NADPH + H+ + Hg2+ in the cytosol. Hg:NADP+ oxidoreductase (EC 1.16.1.1), encoded by VED87252.1.

Glyoxylate and dicarboxylate metabolism
- 2-Phosphoglycolate + H2O => Glycolate + Phosphate in the cytosol. 2-Phosphoglycolate phosphohydrolase (EC 3.1.3.18), encoded by VED87954.1.
- H2O + 10-Formyltetrahydrofolate => Formate + H+ + Tetrahydrofolate in the cytosol. 10-Formyltetrahydrofolate amidohydrolase (EC 3.5.1.10), no gene assigned.

L-methionine salvage from L-homocysteine
- S-Methyl-L-methionine + Homocysteine <=> 2 L-Methionine + H+ in the cytosol. S-methylmethionine homocysteine transmethylase (EC 2.1.1.10), encoded by VED87308.1.

Glycerolipid metabolism
- Glycerol + NAD <=> NADH + H+ + D-Glyceraldehyde in the cytosol. Glycerol:NAD+ oxidoreductase (EC 1.1.1.-, 1.1.1.1, 1.1.1.21), encoded by VED87802.1 or VED87930.1 or VED89694.1.

Styrene degradation
- Acrylamide + H2O => Acrylate + NH3 in the cytosol. AMID5 (EC 3.5.1.4), encoded by VED87089.1.

Lipopolysaccharide biosynthesis
- UDP-N-acetylglucosamine + H+ + HMA => UDP-3-O-(beta-hydroxymyristoyl)-N-acetylglucosamine + ACP in the cytosol. (R)-3-Hydroxytetradecanoly-[acyl-carrier-protein]:UDP-N-acetyl-glucosamine 3-O-(3-hydroxytetradecanoyl)transferase (EC 2.3.1.129), encoded by VED86918.1 or VED86520.1.

9-decynoate biosynthesis
- ATP + Decanoate + ACP => PPi + AMP + H+ + Decanoyl-ACP in the cytosol. acyl-[acyl-carrier-protein] synthetase  (n-C10:0) (EC 6.2.1.20), encoded by VED86918.1 or VED86520.1.

Tryptophan metabolism
- Indole-3-acetamide + H2O => Indoleacetate + NH3 in the cytosol. Indole-3-acetamide amidohydrolase (EC 3.5.1.4), encoded by VED87089.1.
- 2-Amino-3-carboxymuconate semialdehyde => Quinolinate + H2O in the cytosol. rxn02989, no gene assigned.

sedoheptulose bisphosphate bypass
- ATP + Sedoheptulose7-phosphate => ADP + H+ + Sedoheptulose 1,7-bisphosphate in the cytosol. ATP:Sedoheptulose 7-phosphate 1-phosphotransferase (EC 2.7.1.11), encoded by VED88289.1.

Butanoate metabolism
- BDOH + NAD <=> (-)-acetoin + NADH + H+ in the cytosol. (R,R)-Butane-2,3-diol:NAD+ oxidoreductase (EC 1.1.1.4), encoded by VED87880.1.
- (2S)-2-hydroxy-2-methyl-3-oxobutanoate + H+ => CO2 + (-)-acetoin in the cytosol. (S)-2-Hydroxy-2-methyl-3-oxobutanoate carboxy-lyase (EC 4.1.1.5), encoded by VED87897.1.

pyruvate fermentation to acetate and lactate I
- NAD + CoA + Pyruvate => NADH + CO2 + Acetyl-CoA in the cytosol. pyruvate:NAD+ 2-oxidoreductase (CoA-acetylating) (EC 1.2.1.-, 1.2.1.M10, 1.2.4.1), encoded by VED88053.1 or VED88059.1 or VED88057.1 or VED88055.1.

glycogen degradation I
- Phosphate + Maltotetraose => Glucose-1-phosphate + Amylotriose in the cytosol. maltodextrin phosphorylase (EC 2.4.1.1), encoded by VED88782.1 or VED88784.1 or VED88034.1.

Lysine degradation
- 2-Oxo-6-aminocaproate => delta1-Piperideine-2-carboxylate + H2O + H+ in the cytosol. 6-Amino-2-oxohexanoate cyclation, no gene assigned.

L-lysine degradation VII
- H2O2 + 2-Oxo-6-aminocaproate => 5-Aminopentanoate + H2O + CO2 in the cytosol. RXN-8243, no gene assigned.

poly(ribitol phosphate) wall teichoic acid biosynthesis I (B. subtilis)
- UDP-N-acetyl-D-mannosamine + Undecaprenyl diphospho N-acetyl-glucosamine => N-Acetyl-beta-D-mannosaminyl-1,4-N-acetyl-D- glucosaminyldiphosphoundecaprenol + UDP in the cytosol. UDP-N-acetyl-D-mannosamine:N-acetyl-beta-D-glucosaminyldiphosphoundecaprenol beta-1,4-N-acetylmannosaminyltransferase (EC 2.4.1.187), no gene assigned.

pyridoxal 5'-phosphate biosynthesis II
- L-Glutamine + ribose-5-phosphate + Glyceraldehyde3-phosphate => 3 H2O + Phosphate + Pyridoxal phosphate + L-Glutamate + H+ in the cytosol. pyridoxal 5'-phosphate synthase (glutamine hydrolyzing) (EC 4.3.3.6), no gene assigned.

mixed acid fermentation
- Phosphate + Oxaloacetate => Phosphoenolpyruvate + H2CO3 in the cytosol. phosphate:oxaloacetate carboxy-lyase (phosphorylating) (EC 4.1.1.31), no gene assigned.

L-methionine biosynthesis I
- Dehydroalanine => 2-iminiopropanoate in the cytosol. rxn41492_c0, no gene assigned.
- H2O + 2-iminiopropanoate => NH3 + Pyruvate in the cytosol. rxn44493_c0, no gene assigned.

L-cysteine degradation II
- L-Cysteine => H+ + H2S + Dehydroalanine in the cytosol. rxn47875_c0, no gene assigned.